One subsystem of Escherichia_coli_str_K_12_substr_MG1655.mat&Lactobacillus_plantarum_JDM1.mat (Aruldoss-Immanuel/Community_model), a genome-scale metabolic model of Escherichia coli: 25 reactions and 25 genes.

reaction | equation | compartment | EC | gene rule | PMID
3,4-Dihydroxy-2-butanone-4-phosphate synthase | D-ribulose 5-phosphate(2-) -> 3,4-dihydroxy-2-butanone 4-phosphate + Formate + proton | c org1 | - | (511145.12.peg.1328_org1 and 511145.12.peg.3134_org1) or (511145.12.peg.3134_org1 and 511145.12.peg.825_org1) | -
riboflavin synthase | 4-(1-D-Ribitylamino)-5-aminouracil + 3,4-dihydroxy-2-butanone 4-phosphate -> 6,7-Dimethyl-8-(1-D-ribityl)lumazine + 2 Water + hydrogenphosphate | c org1 | - | 511145.12.peg.431_org1 | -
riboflavin synthase | 2 6,7-Dimethyl-8-(1-D-ribityl)lumazine -> 4-(1-D-Ribitylamino)-5-aminouracil + Riboflavin | c org1 | - | 511145.12.peg.1735_org1 | -
Riboflavin Kinase | ATP + Riboflavin -> ADP + FMN + proton | c org1 | - | 511145.12.peg.22_org1 | -
FMN Adenylyltransferase | ATP + FMN + proton -> Flavin adenine dinucleotide oxidized + Diphosphate | c org1 | - | 511145.12.peg.22_org1 | -
FMN reductase | FMN + proton + Nicotinamide adenine dinucleotide - reduced -> Reduced FMN + Nicotinamide adenine dinucleotide | c org1 | - | 511145.12.peg.971_org1 | -
FMN reductase | FMN + proton + Nicotinamide adenine dinucleotide phosphate - reduced -> Reduced FMN + Nicotinamide adenine dinucleotide phosphate | c org1 | - | 511145.12.peg.879_org1 or 511145.12.peg.971_org1 | -
Ferroxidase | 4 Fe2+ + 4 proton + O2 -> 4 Fe3+ + 2 Water | c org1 | - | 511145.12.peg.839_org1 | -
GTP cyclohydrolase II | GTP + 3 Water -> 2,5-Diamino-6-hydroxy-4-(5-phosphoribosylamino)-pyrimidine + Formate + 2 proton + Diphosphate | c org1 | - | 511145.12.peg.1328_org1 or 511145.12.peg.825_org1 | -
diaminohydroxyphosphoribosylaminopyrimidine deaminase | 2,5-Diamino-6-hydroxy-4-(5-phosphoribosylamino)-pyrimidine + Water + proton -> 5-Amino-6-(5-phosphoribosylamino)uracil + Ammonium | c org1 | - | 511145.12.peg.430_org1 | -
5-amino-6-(5-phosphoribosylamino)uracil reductase | 5-Amino-6-(5-phosphoribosylamino)uracil + proton + Nicotinamide adenine dinucleotide phosphate - reduced -> 5-Amino-6-(5-phosphoribitylamino)uracil + Nicotinamide adenine dinucleotide phosphate | c org1 | - | 511145.12.peg.430_org1 | -
pyrimidine phosphatase | 5-Amino-6-(5-phosphoribitylamino)uracil + Water -> 4-(1-D-Ribitylamino)-5-aminouracil + hydrogenphosphate | c org1 | - | - | -
GTP diphosphokinase | ATP + GTP -> AMP + Guanosine 3-diphosphate 5-triphosphate + proton | c org1 | - | 511145.12.peg.2884_org1 or 511145.12.peg.3770_org1 | -
5-Nucleotidase (dTMP) | Water + NMN -> hydrogenphosphate + N-Ribosylnicotinamide | c org1 | - | 511145.12.peg.4176_org1 or 511145.12.peg.500_org1 | -
3,4-Dihydroxy-2-butanone-4-phosphate synthase | D-ribulose 5-phosphate(2-) -> 3,4-dihydroxy-2-butanone 4-phosphate + Formate + proton | c org2 | - | 644042.15.peg.1229_org2 and 644042.15.peg.1229_org2 | -
riboflavin synthase | 4-(1-D-Ribitylamino)-5-aminouracil + 3,4-dihydroxy-2-butanone 4-phosphate -> 6,7-Dimethyl-8-(1-D-ribityl)lumazine + 2 Water + hydrogenphosphate | c org2 | - | 644042.15.peg.1230_org2 | -
riboflavin synthase | 2 6,7-Dimethyl-8-(1-D-ribityl)lumazine -> 4-(1-D-Ribitylamino)-5-aminouracil + Riboflavin | c org2 | - | 644042.15.peg.1228_org2 | -
Riboflavin Kinase | ATP + Riboflavin -> ADP + FMN + proton | c org2 | - | (644042.15.peg.722_org2 or 644042.15.peg.1737_org2) and (644042.15.peg.722_org2 or 644042.15.peg.1737_org2) | -
FMN Adenylyltransferase | ATP + FMN + proton -> Flavin adenine dinucleotide oxidized + Diphosphate | c org2 | - | (644042.15.peg.722_org2 or 644042.15.peg.1737_org2) and (644042.15.peg.722_org2 or 644042.15.peg.1737_org2) | -
FMN reductase | FMN + proton + Nicotinamide adenine dinucleotide phosphate - reduced -> Reduced FMN + Nicotinamide adenine dinucleotide phosphate | c org2 | - | 644042.15.peg.704_org2 | -
Ferroxidase | 4 Fe2+ + 4 proton + O2 -> 4 Fe3+ + 2 Water | c org2 | - | 644042.15.peg.2589_org2 or 644042.15.peg.2839_org2 | -
GTP cyclohydrolase II | GTP + 3 Water -> 2,5-Diamino-6-hydroxy-4-(5-phosphoribosylamino)-pyrimidine + Formate + 2 proton + Diphosphate | c org2 | - | 644042.15.peg.1229_org2 | -
diaminohydroxyphosphoribosylaminopyrimidine deaminase | 2,5-Diamino-6-hydroxy-4-(5-phosphoribosylamino)-pyrimidine + Water + proton -> 5-Amino-6-(5-phosphoribosylamino)uracil + Ammonium | c org2 | - | 644042.15.peg.1227_org2 and 644042.15.peg.1227_org2 | -
5-amino-6-(5-phosphoribosylamino)uracil reductase | 5-Amino-6-(5-phosphoribosylamino)uracil + proton + Nicotinamide adenine dinucleotide phosphate - reduced -> 5-Amino-6-(5-phosphoribitylamino)uracil + Nicotinamide adenine dinucleotide phosphate | c org2 | - | 644042.15.peg.1227_org2 | -
GTP diphosphokinase | ATP + GTP -> AMP + Guanosine 3-diphosphate 5-triphosphate + proton | c org2 | - | 644042.15.peg.1718_org2 or 644042.15.peg.1907_org2 | -

Subsystem: Vitamin B2 metabolism